One subsystem of KBase model GCF_000196035.1, a genome-scale metabolic model of Listeria monocytogenes EGD-e: 9 reactions and 18 genes.
The model file names no subsystems; reactions are grouped by the subsystem or pathway that their identifiers have in BiGG, VMH, KEGG or MetaCyc, so a group may be only a fragment of its pathway.

1. nitrite transport in via proton symport, reversible
   H+ [extracellular space] + Nitrite [extracellular space] <-> H+ [cytosol] + Nitrite [cytosol]
   Genes: lmo0593

2. Cadmium-translocating P-type ATPase, EC 3.6.3.3, 3.6.3.46, 3.A.3.-.-
   H2O [cytosol] + ATP [cytosol] + Cd2+ [cytosol] -> ADP [cytosol] + Phosphate [cytosol] + H+ [cytosol] + Cd2+ [extracellular space]
   Genes: lmo0641 and lmo1853

3. iron (II) transport via ABC system
   H2O [cytosol] + ATP [cytosol] + Fe2+ [extracellular space] -> ADP [cytosol] + Phosphate [cytosol] + H+ [cytosol] + Fe2+ [cytosol]
   Genes: lmo2105

4. phosphate-transporting ATPase, EC 3.6.3.27, 3.A.1.7.-, 7.3.2.1
   H2O [cytosol] + ATP [cytosol] + Phosphate [extracellular space] <-> ADP [cytosol] + 2 Phosphate [cytosol] + H+ [cytosol]
   Genes: lmo2498 and lmo2496 and lmo2495 and lmo2497 and lmo2499

5. zinc transport via ABC system, EC 3.A.1.15.-, 7.2.2.s
   H2O [cytosol] + ATP [cytosol] + Zn2+ [extracellular space] -> ADP [cytosol] + Phosphate [cytosol] + Zn2+ [cytosol] + H+ [cytosol]
   Genes: lmo1671 and lmo0153 and zurA [lmo1447] and lmo0155 and lmo0154 and zurM [lmo1446]

6. K(+)-importing ATPase, EC 3.6.3.10, 3.6.3.12, 7.2.2.d
   H2O [cytosol] + ATP [cytosol] + K+ [extracellular space] -> ADP [cytosol] + Phosphate [cytosol] + H+ [cytosol] + K+ [cytosol]
   Genes: kdpB [lmo2681] or kdpA [lmo2682] or kdpC [lmo2680]

7. ATP phosphohydrolase (ferric-ion-transporting), EC 3.6.3.30, 7.2.2.e
   H2O [cytosol] + ATP [cytosol] + fe3 [extracellular space] -> ADP [cytosol] + Phosphate [cytosol] + H+ [cytosol] + fe3 [cytosol]

8. Mercury (Hg+2) ABC transporter
   H2O [cytosol] + ATP [cytosol] + Hg2+ [cytosol] -> ADP [cytosol] + Phosphate [cytosol] + H+ [cytosol] + Hg2+ [extracellular space]
   Genes: lmo0641 and lmo1853

9. Hydrogen sulfide oxidation
   Sulfate + H+ -> 2 O2 + H2S  (cytosol)

Subsystem: Inorganic Ion Transport and Metabolism